filtered-Reactions.tbl (DriesClose/Validation-PaRMMoSaHN): fatty acid beta-oxidation VI (peroxisome)
Organism: an organism or community that the file does not name
19 reactions and 1 gene.

1. Succinyl-CoA:acetyl-CoA C-acyltransferase (rxn00598_c0), EC 2.3.1.9, 2.3.1.16
   CoA + 3-Oxoadipyl-CoA => Acetyl-CoA + Succinyl-CoA  (cytosol)
   Genes: KDHFCO_04870

2. acetyl-CoA:propanoyl-CoA 2-C-acetyltransferase (rxn00676_c0), EC 2.3.1.9, 2.3.1.16
   Acetyl-CoA + Propionyl-CoA <=> CoA + 2-Methylacetoacetyl-CoA  (cytosol)
   Genes: KDHFCO_04870

3. butanoyl-CoA:acetyl-CoA C-butanoyltransferase (rxn00874_c0), EC 2.3.1.9, 2.3.1.16
   Acetyl-CoA + Butyryl-CoA <=> CoA + 3-Oxohexanoyl-CoA  (cytosol)
   Genes: KDHFCO_04870

4. Octanoyl-CoA:acetyl-CoA C-acyltransferase (rxn02680_c0), EC 2.3.1.9, 2.3.1.16
   Acetyl-CoA + Octanoyl-CoA <=> CoA + 3-Oxodecanoyl-CoA  (cytosol)
   Genes: KDHFCO_04870

5. myristoyl-CoA:acetylCoA C-myristoyltransferase (rxn02804_c0), EC 2.3.1.9, 2.3.1.16
   Acetyl-CoA + Myristoyl-CoA <=> CoA + 3-Oxopalmitoyl-CoA  (cytosol)
   Genes: KDHFCO_04870

6. Decanoyl-CoA:acetyl-CoA C-acyltransferase (rxn03243_c0), EC 2.3.1.9, 2.3.1.16
   Acetyl-CoA + Decanoyl-CoA <=> CoA + 3-Oxododecanoyl-CoA  (cytosol)
   Genes: KDHFCO_04870

7. Hexanoyl-CoA:acetyl-CoA C-acyltransferase (rxn03248_c0), EC 2.3.1.9, 2.3.1.16
   Acetyl-CoA + Hexanoyl-CoA <=> CoA + 3-Oxooctanoyl-CoA  (cytosol)
   Genes: KDHFCO_04870

8. rxn03796 (rxn03796_c0), EC 2.3.1.9, 2.3.1.16
   CoA + Benzoyl acetyl-CoA <=> H+ + Acetyl-CoA + Benzoyl-CoA  (cytosol)
   Genes: KDHFCO_04870

9. Acyl-CoA:acetyl-CoA C-acyltransferase (rxn05831_c0), EC 2.3.1.9, 2.3.1.16
   Acetyl-CoA + Acyl-CoA <=> CoA + 3-Oxoacyl-CoA  (cytosol)
   Genes: KDHFCO_04870

10. Lauroyl-CoA:acetyl-CoA C-acyltransferase (rxn06510_c0), EC 2.3.1.9, 2.3.1.16
   Acetyl-CoA + Lauroyl-CoA <=> CoA + 3-Oxotetradecanoyl-CoA  (cytosol)
   Genes: KDHFCO_04870

11. rxn07681 (rxn07681_c0), EC 2.3.1.9, 2.3.1.16
   Acetyl-CoA + OPC6-CoA <=> CoA + 3-Oxo-OPC8-CoA  (cytosol)
   Genes: KDHFCO_04870

12. rxn07685 (rxn07685_c0), EC 2.3.1.9, 2.3.1.16
   Acetyl-CoA + OPC4-CoA <=> CoA + 3-Oxo-OPC6-CoA  (cytosol)
   Genes: KDHFCO_04870

13. rxn07689 (rxn07689_c0), EC 2.3.1.9, 2.3.1.16
   Acetyl-CoA + (+)-7-Isojasmonic acid CoA <=> CoA + 3-Oxo-OPC4-CoA  (cytosol)
   Genes: KDHFCO_04870

14. rxn07727 (rxn07727_c0), EC 2.3.1.9, 2.3.1.16
   Acetyl-CoA + (4Z,7Z,10Z,13Z,16Z,19Z)-Docosahexaenoyl-CoA <=> CoA + (6Z,9Z,12Z,15Z,18Z,21Z)-3-Oxotetracosahexa-6,9,12,15,18,21-enoyl-CoA  (cytosol)
   Genes: KDHFCO_04870

15. rxn07743 (rxn07743_c0), EC 2.3.1.9, 2.3.1.16
   Acetyl-CoA + (4Z,7Z,10Z,13Z,16Z)-Docosapentaenoyl-CoA <=> CoA + (6Z,9Z,12Z,15Z,18Z)-3-Oxotetracosapenta-6,9,12,15,18-enoyl-CoA  (cytosol)
   Genes: KDHFCO_04870

16. 7-methyl-3-oxo-6-octenoyl-CoA:acetyl-CoA C-acyltransferase (rxn07880_c0), EC 2.3.1.9, 2.3.1.16
   CoA + 7-Methyl-3-oxo-6-octenoyl-CoA <=> Acetyl-CoA + 5-Methylhex-4-enoyl-CoA  (cytosol)
   Genes: KDHFCO_04870

17. 3-methylcrotonyl-CoA:acetyl-CoA C-acyltransferase (rxn07884_c0), EC 2.3.1.9, 2.3.1.16
   CoA + 5-Methyl-3-oxo-4-hexenoyl-CoA <=> H+ + Acetyl-CoA + Dimethylacryloyl-CoA  (cytosol)
   Genes: KDHFCO_04870

18. acetyl-CoA C-acyltransferase, putative / 3-ketoacyl-CoA thiolase, putative (rxn03288_c0), EC 2.3.1.9, 2.3.1.16
   CoA + 3alpha,7alpha-Dihydroxy-5beta-24-oxocholestanoyl-CoA => Propionyl-CoA + Chenodeoxyglycocholoyl-CoA  (cytosol)
   Genes: KDHFCO_04870

19. 3-ketoacyl-CoA thiolase (rxn08767_c0), EC 2.3.1.9, 2.3.1.16
   CoA + 3-Oxostearoyl-CoA => H+ + Acetyl-CoA + Palmitoyl-CoA  (cytosol)
   Genes: KDHFCO_04870